Carbon fixation pathways in prokaryotes in Thermoplasma acidophilum (strain ATCC 25905 / DSM 1728 / JCM 9062 / NBRC 15155 / AMRC-C165)
Subsystem of Path2Models BMID000000140373, a genome-scale metabolic model of Thermoplasma acidophilum (strain ATCC 25905 / DSM 1728 / JCM 9062 / NBRC 15155 / AMRC-C165). It holds 24 reactions and 49 genes.
The model assigns no subsystems; reactions are grouped by the KEGG pathway of their KEGG reaction, so a group may be only a fragment of its pathway. Arrows are two-way because the pipeline did not curate directions.

reaction | equation | compartment | EC | gene rule | PMID
MNXR4958_i: Succinate:CoA ligase (ADP-forming) | ADP + phosphate + succinyl-CoA(5-) ⇌ CoA + succinate(2-) + ATP | intracellular | 6.2.1.4, 6.2.1.5 | Ta1331 or Ta1332m | -
MNXR55430_i: Succinate:(acceptor) oxidoreductase | H(+) + succinate(2-) + FAD ⇌ H(+) + FADH2 + fumarate(2-) | intracellular | 1.3.5.1, 1.3.99.1 | Ta1001 or Ta1002 or Ta1003 or Ta1004 | -
MNXR2338_i: (S)-malate hydro-lyase (fumarate-forming) | H2O + fumarate(2-) ⇌ (S)-malate | intracellular | 4.2.1.2 | Ta0258 | -
MNXR3464_i: (S)-malate:NAD+ oxidoreductase | H(+) + NADH(2-) + oxaloacetate ⇌ NAD(+) + (S)-malate | intracellular | 1.1.1.299, 1.1.1.37, 1.1.1.38 | Ta0952 | -
MNXR14596_i: succinyl-CoA:malate CoA-transferase | succinyl-CoA(5-) + (S)-malate ⇌ (S)-malyl-CoA + succinate(2-) | intracellular | 2.8.3.- | Ta1331 or Ta1332m | -
MNXR2899_i: (S)-3-Hydroxybutanoyl-CoA:NAD+ oxidoreductase | H(+) + NADH(2-) + acetoacetyl-CoA(4-) ⇌ (S)-3-hydroxybutanoyl-CoA(4-) + NAD(+) | intracellular | 1.1.1.157, 1.1.1.211, 1.1.1.35 | Ta0476 or Ta0947 or Ta0291 | -
MNXR1863_i: (S)-3-Hydroxybutanoyl-CoA hydro-lyase | H2O + crotonoyl-CoA(4-) ⇌ (S)-3-hydroxybutanoyl-CoA(4-) | intracellular | 4.2.1.-, 4.2.1.116, 4.2.1.17, 4.2.1.55 | Ta0291 | -
MNXR30609_i: isocitrate hydro-lyase (cis-aconitate-forming) | H2O + cis-aconitate(3-) ⇌ isocitrate(3-) | intracellular | 4.2.1.3 | Ta0112 | -
MNXR31729_i: Isocitrate:NADP+ oxidoreductase (decarboxylating) | CO(2) + 2-oxoglutarate + NADPH ⇌ NADP(+) + isocitrate(3-) | intracellular | 1.1.1.42 | Ta0117 | -
MNXR3642_i: 5,10-methylenetetrahydrofolate:NADP+ oxidoreductase | (6R)-5,10-methylenetetrahydrofolate + NADP(+) ⇌ (6R)-5,10-methenyltetrahydrofolate + NADPH | intracellular | 1.5.1.5 | Ta0898 | -
MNXR3641_i: 5,10-Methenyltetrahydrofolate 5-hydrolase (decyclizing) | H2O + (6R)-5,10-methenyltetrahydrofolate ⇌ H(+) + 10-formyltetrahydrofolate(2-) | intracellular | 3.5.4.9, 6.3.4.3 | Ta0898 | -
MNXR2319_i: Formate:tetrahydrofolate ligase (ADP-forming) | ATP + formate + (6S)-5,6,7,8-tetrahydrofolate ⇌ 10-formyltetrahydrofolate(2-) + ADP + phosphate | intracellular | 3.5.4.9, 6.3.4.3 | Ta1478 or Ta0060 or Ta0082 | -
MNXR8996_i: propanoyl-CoA:NADP+ 2-oxidoreductase | H(+) + NADPH + acryloyl-CoA(4-) ⇌ NADP(+) + propionyl-CoA(4-) | intracellular | 1.3.1.-, 1.3.1.84 | Ta0841 | -
MNXR6148_i: formate:NADP+ oxidoreductase | formate + NADP(+) ⇌ CO(2) + NADPH | intracellular | 1.2.1.2, 1.2.1.43 | Ta0045m or Ta0425 | -
MNXR56605_i: pyruvate:ferredoxin 2-oxidoreductase (CoA-acetylating) | H(+) + CO(2) + reduced ferredoxin + acetyl-CoA(4-) ⇌ CoA + oxidized ferredoxin + pyruvate | intracellular | 1.2.7.-, 1.2.7.1 | Ta0626m or Ta0627 or Ta0628m or Ta0629 or Ta0208 or Ta1435 or Ta1436 or Ta1437 or Ta1438 | -
MNXR3972_i: 2-oxoglutarate:ferredoxin oxidoreductase (decarboxylating) | 2 H(+) + CO(2) + 2 reduced ferredoxin + succinyl-CoA(5-) ⇌ CoA + 2 oxidized ferredoxin + 2-oxoglutarate | intracellular | 1.2.7.3 | Ta0259m or Ta0260 or Ta0772m or Ta0773 or Ta0208 or Ta1435 | -
MNXR4389_i: ATP:pyruvate,phosphate phosphotransferase | pyruvate + ATP + phosphate ⇌ H(+) + diphosphate(3-) + AMP + phosphoenolpyruvate | intracellular | 2.7.9.1 | Ta0886 | -
MNXR4381_i: phosphate:oxaloacetate carboxy-lyase (adding phosphate;phosphoenolpyruvate-forming) | H(+) + oxaloacetate + phosphate ⇌ CO(2) + H2O + phosphoenolpyruvate | intracellular | 4.1.1.31 | Ta0123 | -
MNXR4414_i: ATP:pyruvate,water phosphotransferase | H2O + pyruvate + ATP ⇌ 2 H(+) + AMP + phosphoenolpyruvate + phosphate | intracellular | 2.7.9.2 | Ta0896 | -
MNXR453_i: Acetate:CoA ligase (AMP-forming) | diphosphate(3-) + AMP + acetyl-CoA(4-) ⇌ CoA + acetate + ATP | intracellular | 6.2.1.1 | Ta0229 or Ta0421 or Ta0769 or Ta1508m | -
MNXR443_i: citrate hydro-lyase (cis-aconitate-forming) | H2O + cis-aconitate(3-) ⇌ citrate | intracellular | 4.2.1.3, 4.2.1.4 | Ta0112 | -
MNXR389_i: acetyl-CoA:oxaloacetate C-acetyltransferase [(pro-S)-carboxymethyl-forming, ADP-phosphorylating] | CoA + citrate + ATP ⇌ acetyl-CoA(4-) + oxaloacetate + ADP + phosphate | intracellular | 2.3.3.8, 4.1.3.6 | Ta0169 or Ta0819 | -
MNXR341_i: Acetyl-CoA:acetyl-CoA C-acetyltransferase | CoA + acetoacetyl-CoA(4-) ⇌ 2 acetyl-CoA(4-) | intracellular | 2.3.1.16, 2.3.1.9 | Ta0030 or Ta0296 or Ta0351 or Ta0582 or Ta1456 | -
MNXR3604_i: (R)-Methylmalonyl-CoA CoA-carbonylmutase | succinyl-CoA(5-) ⇌ (R)-methylmalonyl-CoA(5-) | intracellular | 5.4.99.2 | Ta0462 or Ta0463 | -